Pentose and glucuronate interconversions in Lactobacillus acidophilus DSM 20079 = JCM 1132 = NBRC 13951 = CIP 76.13
Subsystem of Lactobacillus acidophilus DSM 20079 = JCM 1132 = NBRC 13951 (Tjmoutinho/Lactobacillus), a genome-scale metabolic model of Lactobacillus acidophilus DSM 20079 = JCM 1132 = NBRC 13951 = CIP 76.13. It holds 7 reactions and 8 genes.
The model file names no subsystems; reactions are grouped by the subsystem or pathway that their identifiers have in BiGG, VMH, KEGG or MetaCyc, so a group may be only a fragment of its pathway.

1. D-xylose aldose-ketose-isomerase, EC 5.3.1.5
   Xylose <-> D-Lyxulose  (cytosol)
   Genes: 1423717_._5_._peg_._292

2. UTP:alpha-D-glucose-1-phosphate uridylyltransferase, EC 2.7.7.9
   UTP + Glucose-1-phosphate <-> PPi + UDP-glucose  (cytosol)
   Genes: 1423717_._5_._peg_._167 or 1423717_._5_._peg_._924

3. rxn05122, EC 3.2.1.67
   H2O + Digalacturonate <-> 2 D-Galacturonate  (cytosol)
   Genes: 1423717_._5_._peg_._1166

4. L-ribulose-5-phosphate 3-epimerase, EC 5.-.-.-, 5.1.3.1, 5.1.3.22
   L-ribulose-5-phosphate <-> L-Xylulose 5-phosphate  (cytosol)
   Genes: 1423717_._5_._peg_._1445

5. L-Arabitol:NADP+ 1-oxidoreductase, EC 1.1.1.21
   NADP + L-Lyxitol <-> NADPH + H+ + L-Arabinose  (cytosol)
   Genes: 1423717_._5_._peg_._564

6. L-Arabinose aldose-ketose-isomerase, EC 5.3.1.4
   L-Arabinose <-> L-Ribulose  (cytosol)
   Genes: 1423717_._5_._peg_._284

7. L-xylulose 1-phosphate glycolaldehyde-lyase (glycerone-phosphate-forming), EC 4.1.2.19
   L-Xylulose 1-phosphate <-> Glycerone-phosphate + Glycolaldehyde  (cytosol)
   Genes: 1423717_._5_._peg_._143

Genes: 1423717_._5_._peg_._284, 1423717_._5_._peg_._292, 1423717_._5_._peg_._167, 1423717_._5_._peg_._924, 1423717_._5_._peg_._1166, 1423717_._5_._peg_._1445, 1423717_._5_._peg_._564, 1423717_._5_._peg_._143